One subsystem of AGORA2 Escherichia coli AI27, a genome-scale metabolic model of Escherichia coli AI27, version 2.01: 18 reactions and 28 genes.

1. 3, 4-Dihydroxyphenylethyleneglycol:NAD+ Oxidoreductase, EC 1.1.1.1
   3,4-Dihydroxymandelaldehyde + H+ + NADH <-> 3,4-Dihydroxyphenylethyleneglycol + NAD+  (cytosol)
   Genes: ECAI27_RS09950 or ECAI27_RS07315 or WP_000855625.1 or WP_000737352.1 or ECAI27_RS03640 or ECAI27_RS00355

2. 3-Hydroxyphenylacetate,NADH:oxygen oxidoreductase (3-hydroxylating), EC 1.14.13.3
   3-Hydroxyphenylacetate + H+ + NADH + O2 -> (3,4-dihydroxyphenyl)acetate + H2O + NAD+  (cytosol)
   Genes: ECAI27_RS20490

3. 3,4-dihydroxyphenylacetate 2,3-dioxygenase, EC 1.13.11.15
   (3,4-dihydroxyphenyl)acetate + O2 -> 5-Carboxymethyl-2-hydroxymuconate semialdehyde + H+  (cytosol)
   Genes: (WP_000516990.1 or ECAI27_RS20460) or (ECAI27_RS20460 or WP_000516990.1)

4. 4 carboxy 2 hydroxymuconate 6 semialdehyde dehydrogenase, EC 1.1.1.312
   5-Carboxymethyl-2-hydroxymuconate semialdehyde + H2O + NAD+ -> 5-Carboxymethyl-2-hydroxymuconate + 2 H+ + NADH  (cytosol)
   Genes: WP_000757512.1 or ECAI27_RS20455

5. 5 carboxymethyl 2 hydroxymuconate delta isomerase, EC 5.3.3.10
   5-Carboxymethyl-2-hydroxymuconate <-> 5-Carboxy-2-oxohept-3-enedioate  (cytosol)
   Genes: ECAI27_RS20465

6. 5 carboxy 2 oxohept 3 enedioate decarboxylation, EC 4.1.1.68
   5-Carboxy-2-oxohept-3-enedioate + H+ -> 2-Hydroxyhepta-2-4-dienedioate + CO2  (cytosol)
   Genes: ECAI27_RS20450

7. 2-hydroxyhepta-2,4-diene-1,7-dioate isomerase, EC 4.1.1.68
   2-Hydroxyhepta-2-4-dienedioate <-> 2-Oxohept-3-ene-1,7-dioate  (cytosol)
   Genes: WP_000679092.1 or ECAI27_RS20450

8. 2-oxo-hept-3-ene-1,7-dioate hydratase, EC 4.2.1.-
   2-Oxohept-3-ene-1,7-dioate + H2O -> 2,4-Dihydroxyhept-2-enedioate  (cytosol)
   Genes: WP_000459750.1 or ECAI27_RS20470

9. 2,4-dihydroxyhept-2-ene-1,7-dioic acid aldolase, EC 4.1.2.52
   2,4-Dihydroxyhept-2-enedioate -> Pyruvate + Succinic semialdehyde  (cytosol)
   Genes: ECAI27_RS20475

10. 4-hydroxyphenylacetate,nadh[c]:oxygen oxidoreductase (3-hydroxylating), EC 1.14.13.3
   4-hydroxyphenylacetate + H+ + NADH + O2 -> (3,4-dihydroxyphenyl)acetate + H2O + NAD+  (cytosol)
   Genes: ECAI27_RS20490

11. Arogenate dehydrogenase (NAD+), EC 1.3.1.43
   L-Arogenate + NAD+ <-> CO2 + NADH + L-tyrosine  (cytosol)
   Genes: 1089445.3.3042_10_23.peg

12. 2-iminoacetate synthase
   S-Adenosyl-L-methionine + NADPH + L-tyrosine <-> 5-Deoxyadenosine + H+ + Iminoglycine + L-methionine + NADP+ + p-Cresol  (cytosol)
   Genes: 1089445.3.3997.peg

13. Tyrosine Transaminase, EC 2.6.1.1, 2.6.1.5, 2.6.1.57, 2.6.1.9
   2-Oxoglutarate + L-tyrosine <-> 3-(4-hydroxyphenyl)pyruvate + L-glutamate  (cytosol)
   Genes: 1089445.3.156_21.peg or 1089445.3.2506_16.peg or 1089445.3.2643_20.peg or 1089445.3.3967_21.peg or 1089445.3.4701_21.peg

14. 4-Hydroxyphenylpyruvate:Oxygen Oxidoreductase, EC 1.13.11.27
   3-(4-hydroxyphenyl)pyruvate + O2 -> CO2 + homogentisate  (cytosol)
   Genes: ECAI27_RS20995 or ECAI27_RS20995

15. 3-Maleylpyruvate cis-trans-isomerase
   Maleylpyruvate <-> 3-Fumarylpyruvate  (cytosol)
   Genes: WP_000861334.1

16. prephenate dehydrogenase, EC 1.3.1.12
   NAD+ + Prephenate -> 3-(4-hydroxyphenyl)pyruvate + CO2 + NADH  (cytosol)
   Genes: 1089445.3.3042_10_23.peg

17. PrephenateNADP+ oxidoreductase(decarboxylating), EC 1.3.1.13
   NADP+ + Prephenate -> 3-(4-hydroxyphenyl)pyruvate + CO2 + NADPH  (cytosol)
   Genes: ECAI27_RS07420

18. Tyramine:Oxygen Oxidoreductase (Deaminating) (Flavin-Containing) (Cytosol), EC 1.4.3.21, 1.4.3.4, 1.4.9.2, 1.4.99.4
   H2O + O2 + Tyramine -> (4-hydroxyphenyl)acetaldehyde + Hydrogen peroxide + Ammonium  (cytosol)
   Genes: ECAI27_RS14755

Genes: 1089445.3.3997.peg, ECAI27_RS09950, ECAI27_RS07315, WP_000855625.1, WP_000737352.1, ECAI27_RS03640, ECAI27_RS00355, ECAI27_RS20995, ECAI27_RS20490, WP_000757512.1, ECAI27_RS20455, ECAI27_RS20450, ECAI27_RS20465, ECAI27_RS20475, WP_000516990.1, ECAI27_RS20460, WP_000679092.1, 1089445.3.3042_10_23.peg, WP_000861334.1, WP_000459750.1, ECAI27_RS20470, ECAI27_RS07420, ECAI27_RS14755, 1089445.3.156_21.peg, 1089445.3.2506_16.peg, 1089445.3.2643_20.peg, 1089445.3.3967_21.peg, 1089445.3.4701_21.peg

Subsystem: Tyrosine metabolism